KBase model GCF_000008165.1: Arginine and proline metabolism
Organism: Bacillus anthracis str. Sterne
32 reactions and 32 genes.
The model file names no subsystems; reactions are grouped by the subsystem or pathway that their identifiers have in BiGG, VMH, KEGG or MetaCyc, so a group may be only a fragment of its pathway.

- NH3 + 2,5-Dioxopentanoate -> H2O + H+ + 1-Pyrroline-4-hydroxy-2-carboxylate in the cytosol. 1-Pyrroline-4-hydroxy-2-carboxylate aminohydrolase (decyclizing) (EC 3.5.4.22), encoded by BAS2641.
- Acetyl-CoA + Spermidine -> CoA + H+ + N8-Acetylspermidine in the cytosol. Spermidine acetyltransferase (N8) (EC 2.3.1.57), encoded by BAS4945.
- O2 + D-Proline -> H2O2 + H+ + 1-Pyrroline-2-carboxylate in the cytosol. D-Proline:oxygen oxidoreductase (deaminating) (EC 1.4.3.3), encoded by BAS2644.
- 2-Oxoglutarate + N-Acetylornithine <-> L-Glutamate + 2-Acetamido-5-oxopentanoate in the cytosol. N2-Acetyl-L-ornithine:2-oxoglutarate aminotransferase (EC 2.6.1.11), encoded by BAS4037.
- ATP + L-Glutamate <-> ADP + L-Glutamyl 5-phosphate in the cytosol. ATP:L-glutamate 5-phosphotransferase (EC 2.7.2.11), encoded by BAS2782.
- NADPH + H+ + L-Glutamyl 5-phosphate -> NADP + Phosphate + L-Glutamate5-semialdehyde in the cytosol. L-glutamate-5-semialdehyde:NADP+ 5-oxidoreductase (phosphorylating) (EC 1.2.1.41), encoded by BAS2781.
- L-Glutamate5-semialdehyde -> H2O + H+ + 1-Pyrroline-5-carboxylate in the cytosol. L-glutamate 5-semialdehyde dehydratase (spontaneous), no gene assigned.
- FAD + L-Proline <-> FADH2 + 1-Pyrroline-5-carboxylate in the cytosol. Proline dehydrogenase (EC 1.5.99.8), encoded by BAS4879.
- NADP + L-Proline <-> NADPH + 2 H+ + 1-Pyrroline-5-carboxylate in the cytosol. L-Proline:NADP+ 5-oxidoreductase (EC 1.5.1.2), encoded by (BAS0198 and BAS4045 and BAS2783 and BAS2921) or BAS4225.
- NAD + L-Proline <-> NADH + 2 H+ + 1-Pyrroline-5-carboxylate in the cytosol. L-Proline:NAD+ 5-oxidoreductase (EC 1.5.1.2), encoded by BAS0198 and BAS4045 and BAS2783 and BAS2921.
- 2-Oxoglutarate + Ornithine <-> L-Glutamate + L-Glutamate5-semialdehyde in the cytosol. L-Ornithine:2-oxo-acid aminotransferase (EC 2.6.1.13), encoded by BAS1071.
- Acetyl-CoA + L-Glutamate -> CoA + H+ + N-Acetyl-L-glutamate in the cytosol. Acetyl-CoA:L-glutamate N-acetyltransferase (EC 2.3.1.1), encoded by BAS4039.
- L-Glutamate + N-Acetylornithine <-> Ornithine + N-Acetyl-L-glutamate in the cytosol. N2-Acetyl-L-ornithine:L-glutamate N-acetyltransferase (EC 2.3.1.35), encoded by BAS4039.
- Ornithine -> NH3 + L-Proline in the cytosol. L-ornithine ammonia-lyase (cyclizing; L-proline-forming) (EC 4.3.1.12), encoded by BAS0854.
- O2 + 2-Oxoglutarate + L-Proline -> CO2 + Succinate + trans-4-Hydroxy-L-proline in the cytosol. L-Proline,2-oxoglutarate:oxygen oxidoreductase (4-hydroxylating) (EC 1.14.11.2, 1.14.11.57), encoded by BAS4138.
- trans-4-Hydroxy-L-proline <-> cis-4-Hydroxy-D-proline in the cytosol. trans-4-Hydroxy-L-proline 2-epimerase (EC 5.1.1.8), encoded by BAS2643.
- O2 + cis-4-Hydroxy-D-proline -> H2O2 + H+ + 1-Pyrroline-4-hydroxy-2-carboxylate in the cytosol. cis-4-Hydroxy-D-proline:oxygen oxidoreductase (deaminating) (EC 1.4.3.3), encoded by BAS2644.
- FAD + trans-4-Hydroxy-L-proline <-> FADH2 + 3-Hydroxy-L-1-pyrroline-5-carboxylate in the cytosol. trans-4-Hydroxy-L-proline:(acceptor) oxidoreductase (EC 1.5.-.-), encoded by BAS4879.
- H2O + N-Acetylornithine <-> Acetate + Ornithine in the cytosol. N2-Acetyl-L-ornithine amidohydrolase (EC 3.5.1.14, 3.5.1.16), encoded by BAS0467 and BAS2142.
- Ornithine + Carbamoylphosphate -> Phosphate + H+ + Citrulline in the cytosol. Carbamoyl-phosphate:L-ornithine carbamoyltransferase (EC 2.1.3.3), encoded by BAS4036.
- Ornithine + H+ -> CO2 + Putrescine in the cytosol. L-ornithine carboxy-lyase (putrescine-forming) (EC 4.1.1.17), no gene assigned.
- ATP + N-Acetyl-L-glutamate <-> ADP + n-acetylglutamyl-phosphate in the cytosol. ATP:N-acetyl-L-glutamate 5-phosphotransferase (EC 2.7.2.8), encoded by BAS4038.
- NADPH + H+ + n-acetylglutamyl-phosphate -> NADP + Phosphate + 2-Acetamido-5-oxopentanoate in the cytosol. N-acetyl-L-glutamate-5-semialdehyde:NADP+ 5-oxidoreductase (phosphrylating) (EC 1.2.1.38), encoded by BAS4040.
- H2O + NAD + L-Glutamate5-semialdehyde -> NADH + L-Glutamate + 2 H+ in the cytosol. L-Glutamate 5-semialdehyde:NAD+ oxidoreductase (EC 1.2.1.88, 1.5.1.12), encoded by BAS0295.
- H2O + 4-Guanidinobutanamide -> NH3 + 4-Guanidinobutanoate in the cytosol. 4-Guanidinobutanamide amidohydrolase (EC 3.5.1.4), encoded by BAS3944.
- L-Arginine + H+ -> CO2 + Agmatine in the cytosol. L-arginine carboxy-lyase (agmatine-forming) (EC 4.1.1.19), encoded by BAS3874.
- H2O + Agmatine -> Urea + Putrescine in the cytosol. Agmatine amidinohydrolase (EC 3.5.3.11), encoded by BAS5218.
- H2O + L-Arginine -> Ornithine + Urea in the cytosol. L-Arginine amidinohydrolase (EC 3.5.3.1), encoded by BAS0155.
- H2O + NADP + 4-Aminobutanal -> NADPH + 2 H+ + GABA in the cytosol. 4-Aminobutyraldehyde:NAD+ oxidoreductase (EC 1.2.1.3), encoded by BAS1198 and BAS3348.
- H2O + NAD + 4-Aminobutanal -> NADH + 2 H+ + GABA in the cytosol. 4-aminobutanal:NAD+ 1-oxidoreductase (EC 1.2.1.-, 1.2.1.19, 1.2.1.3), encoded by BAS1198 and BAS3348.
- H2O + 3 H+ + Allophanate -> 2 CO2 + 2 NH3 in the cytosol. Urea-1-carboxylate amidohydrolase (EC 3.5.1.54), encoded by BAS2882 and BAS2881.
- NADPH + O2 + L-Arginine + H+ -> H2O + NADP + N-(omega)-Hydroxyarginine in the cytosol. L-Arginine,NADPH:oxygen oxidoreductase (N-(omega)-hydroxyarginine-forming) (EC 1.14.13.39), encoded by BAS5299.